Glutathione metabolism in Helicobacter pylori Hp H 29
Subsystem of AGORA2 Helicobacter pylori Hp H 29, a genome-scale metabolic model of Helicobacter pylori Hp H 29, version 2.01. It holds 8 reactions and 5 genes.
Reactions are grouped by the subsystem they have in other AGORA2 strains.

reaction | equation | compartment | EC | gene rule | PMID
5GLUP5T1: (5-Glutamyl)-peptide:amino-acid 5-glutamyltransferase | L-3-Cyanoalanine + L-glutamate + H+ <=> gamma-Glutamyl-beta-cyanoalanine + H2O | cytoplasm | 2.3.2.2 | AYS19_RS05710 | -
5GLUP5T2: (5-Glutamyl)-peptide:amino-acid 5-glutamyltransferase | L-3-Cyanoalanine + L-glutamate + 2 H+ => gamma-Glutamyl-3-aminopropiononitrile + CO2 + H2O | cytoplasm | 2.3.2.2 | AYS19_RS05710 | -
AMPTASECG: Alanyl Aminopeptidase (Cys-Gly) | L-cysteinylglycine + H2O => L-cysteine + Glycine | cytoplasm | 3.4.11.1, 3.4.11.2, 3.4.11.23, 3.4.13.-, 3.4.13.18 | AYS19_RS06850 or AYS19_RS03115 | -
GLUCYS: Gamma-Glutamylcysteine Synthetase | ATP + L-cysteine + L-glutamate => ADP + gamma-L-Glutamyl-L-cysteine + H+ + phosphate | cytoplasm | 6.3.2.2 | - | -
GTHS: Glutathione Synthetase | ATP + gamma-L-Glutamyl-L-cysteine + Glycine => ADP + Reduced glutathione + H+ + phosphate | cytoplasm | 6.3.2.3 | - | -
PGCGGCT: Glutathione:poly(4-glutamyl-cysteinyl)glycine 4-glutamylcysteinyltransferase | (gamma-Glutamylcysteine)n-glycine + Reduced glutathione <=> [Glu(-Cys)]n+1-Gly + Glycine | cytoplasm | - | WP_001254569.1 | -
GGTA: Gamma-glutamyltransferase | L-cysteinylglycine + L-glutamate => Reduced glutathione + H2O | cytoplasm | 2.3.2.2 | AYS19_RS05710 | -
TPTHOR: trypanothione:hydroperoxide oxidoreductase | N1,N8-Bis(glutathionyl)spermidine + Hydroperoxide <=> H2O + ROH + Trypanothione disulfide | cytoplasm | - | WP_000412959.1 | -